# Cardiolipin Biosynthesis CL(18:2(9Z,12Z)/20:3(11Z,14Z,17Z)/22:6(4Z,7Z,10Z,13Z,16Z,19Z)/18:0) (PW249971)

Organism: Homo sapiens
Category: Metabolic

## Summary
Cardiolipin (CL) is an important component of the inner mitochondrial membrane where it constitutes about 20% of the total lipid composition. It is essential for the optimal function of numerous enzymes that are involved in mitochondrial energy metabolism (Wikipedia). Cardiolipin biosynthesis occurs mainly in the mitochondria, but there also exists an alternative synthesis route for CDP-diacylglycerol that takes place in the endoplasmic reticulum. This second route may supplement this pathway. All membrane-localized enzymes are coloured dark green in the image. First, dihydroxyacetone phosphate (or glycerone phosphate) from glycolysis is used by the cytosolic enzyme glycerol-3-phosphate dehydrogenase [NAD(+)] to synthesize sn-glycerol 3-phosphate. Second, the mitochondrial outer membrane enzyme glycerol-3-phosphate acyltransferase esterifies an acyl-group to the sn-1 position of sn-glycerol 3-phosphate to form 1-acyl-sn-glycerol 3-phosphate (lysophosphatidic acid or LPA). Third, the enzyme 1-acyl-sn-glycerol-3-phosphate acyltransferase converts LPA into phosphatidic acid (PA or 1,2-diacyl-sn-glycerol 3-phosphate) by esterifying an acyl-group to the sn-2 position of the glycerol backbone. PA is then transferred to the inner mitochondrial membrane to continue cardiolipin synthesis. Fourth, magnesium-dependent phosphatidate cytidylyltransferase catalyzes the conversion of PA into CDP-diacylglycerol. Fifth, CDP-diacylglycerol--glycerol-3-phosphate 3-phosphatidyltransferase synthesizes phosphatidylglycerophosphate (PGP). Sixth, phosphatidylglycerophosphatase and protein-tyrosine phosphatase dephosphorylates PGP to form phosphatidylglycerol (PG). Last, cardiolipin synthase catalyzes the synthesis of cardiolipin by transferring a phosphatidyl group from a second CDP-diacylglycerol to PG. It requires a divalent metal cation cofactor.

## Reactions among these elements
1. Dihydroxyacetone phosphate + NADH => Glycerol 3-phosphate + NAD; catalysed by Glycerol-3-phosphate dehydrogenase [NAD(+)], cytoplasmic (GPD1)
2. Linoleoyl-CoA + Glycerol 3-phosphate => Coenzyme A + LysoPA(18:2(9Z,12Z)/0:0); catalysed by Glycerol-3-phosphate acyltransferase (GPAM), glycerol-3-phosphate acyltransferase

## Proteins
Glycerol-3-phosphate dehydrogenase [NAD(+)], cytoplasmic (GPD1, P21695); 1-Acyl-sn-glycerol-3-phosphate acyltransferase epsilon (AGPAT5, Q9NUQ2); Phosphatidate cytidylyltransferase 2 (CDS2, O95674); CDP-diacylglycerol--glycerol-3-phosphate 3-phosphatidyltransferase, mitochondrial (PGS1, Q32NB8); Phosphatidylglycerophosphatase and protein-tyrosine phosphatase 1 (PTPMT1, Q8WUK0); Cardiolipin synthase (CRLS1, Q9UJA2); Glycerol-3-phosphate acyltransferase

## Genes in the diagram
GPAM

## Metabolites
CDP-DG(22:6(4Z,7Z,10Z,13Z,16Z,19Z)/18:0); Coenzyme A; Cytidine monophosphate; Cytidine triphosphate; Dihydroxyacetone phosphate; Eicosatrienoyl-CoA; Glycerol 3-phosphate; Hydrogen Ion; Linoleoyl-CoA; LysoPA(18:2(9Z,12Z)/0:0); NAD; NADH; PG(16:0/16:0); Phosphate; Pyrophosphate; Water

## References
PMID 16678169, PMID 21173190, PMID 22409430, PMID 16460752